Glycerolipid metabolism in an organism or community that the file does not name
Subsystem of target_model_Cluster03_t1pks (kaist-sbml/gem), a genome-scale metabolic model of an organism or community that the file does not name. It holds 5 reactions and 12 genes.

- H2O + Digalactosyl-diacylglycerol ⇌ D-Galactose + 1,2-Diacyl-3-beta-D-galactosyl-sn-glycerol in the cytoplasm. Digalactosyl-diacylglycerol galactohydrolase, encoded by SAP1_RS07870 or SAP1_RS08725 or SAP1_RS05935 or SAP1_RS37435.
- H2O + a triacylglycerol ⇌ 1,2-diacyl-sn-glycerol + H+ + Fatty in the cytoplasm. triacylglycerol acylhydrolase, encoded by SAP1_RS17960 or SAP1_RS36510 or SAP1_RS33805 or SAP1_RS30210.
- ADP + Phosphatidate + H+ ⇌ 1,2-diacyl-sn-glycerol + ATP in the cytoplasm. ATP:1,2-diacylglycerol 3-phosphotransferase, encoded by SAP1_RS11940 or SAP1_RS15710.
- Fatty + 1-Acylglycerol ⇌ 1,2-diacyl-sn-glycerol + H2O in the cytoplasm. 1,2-diacyl-sn-glycerol acylhydrolase, encoded by SAP1_RS17960 or SAP1_RS36510 or SAP1_RS33805 or SAP1_RS30210.
- 1,2-diacyl-sn-glycerol + Phosphate ⇌ Phosphatidate + H2O in the cytoplasm. 1,2-diacyl-sn-glycerol 3-phosphate phosphohydrolase, encoded by SAP1_RS09945 or SAP1_RS38560.

Genes: SAP1_RS07870, SAP1_RS08725, SAP1_RS05935, SAP1_RS37435, SAP1_RS11940, SAP1_RS15710, SAP1_RS17960, SAP1_RS36510, SAP1_RS33805, SAP1_RS30210, SAP1_RS09945, SAP1_RS38560